Path2Models BMID000000140289: Lysine biosynthesis
Organism: Azoarcus sp. (strain BH72)
16 reactions and 30 genes.
The model assigns no subsystems; reactions are grouped by the KEGG pathway of their KEGG reaction, so a group may be only a fragment of its pathway. Arrows are two-way because the pipeline did not curate directions.

reaction | equation | compartment | EC | gene rule | PMID
MNXR861_i: ATP:L-aspartate 4-phosphotransferase | ATP + L-aspartate(1-) <=> 4-phosphonato-L-aspartic acid(2-) + ADP | intracellular | 2.7.2.4 | azo3115 or MetaCyc_GCO7_3360_MONOMER | -
MNXR832_i: L-Aspartate-4-semialdehyde:NADP+ oxidoreductase (phosphorylating) | H(+) + 4-phosphonato-L-aspartic acid(2-) + NADPH <=> L-aspartate 4-semialdehyde + NADP(+) + phosphate | intracellular | 1.2.1.11 | azo1042 or MetaCyc_GCO7_1288_MONOMER | -
MNXR3044_i: L-Homoserine:NAD+ oxidoreductase | H(+) + NADH(2-) + L-aspartate 4-semialdehyde <=> L-homoserine zwitterion + NAD(+) | intracellular | 1.1.1.3 | azo2081 | -
MNXR3045_i: L-homoserine:NADP+ oxidoreductase | H(+) + L-aspartate 4-semialdehyde + NADPH <=> L-homoserine zwitterion + NADP(+) | intracellular | 1.1.1.3 | azo2081 or MetaCyc_GCO7_2327_MONOMER | -
MNXR1556_i: 2,3,4,5-Tetrahydrodipicolinate:NADP+ oxidoreductase | H(+) + NADPH + (S)-2,3-dihydrodipicolinate <=> (S)-2,3,4,5-tetrahydrodipicolinate(2-) + NADP(+) | intracellular | 1.3.1.26 | azo2576 or MetaCyc_GCO7_2822_MONOMER | -
MNXR15595_i: 2,3,4,5-Tetrahydrodipicolinate:NAD+ oxidoreductase | H(+) + NADH(2-) + (S)-2,3-dihydrodipicolinate <=> (S)-2,3,4,5-tetrahydrodipicolinate(2-) + NAD(+) | intracellular | 1.3.1.26 | azo2576 | -
MNXR5036_i: Succinyl-CoA:2,3,4,5-tetrahydropyridine-2,6-dicarboxylate N-succinyltransferase | H2O + (S)-2,3,4,5-tetrahydrodipicolinate(2-) + succinyl-CoA(5-) <=> CoA + L-2-succinylamino-6-oxoheptanedioate(3-) | intracellular | 2.3.1.117 | azo2005 | -
MNXR32377_i: N-Succinyl-L-2,6-diaminoheptanedioate:2-oxoglutarate amino-transferase | L-2-succinylamino-6-oxoheptanedioate(3-) + L-glutamate <=> N-(3-carboxylatopropionyl)-LL-2,6-diaminopimelate(2-) + 2-oxoglutarate | intracellular | 2.6.1.17 | azo1195 or azo2004 or MetaCyc_GCO7_1441_MONOMER or MetaCyc_GCO7_2250_MONOMER | -
MNXR2925_i: acetyl-CoA:2-oxoglutarate C-acetyltransferase (thioester-hydrolysing, carboxymethyl forming) | H2O + 2-oxoglutarate + acetyl-CoA(4-) <=> H(+) + (2R)-homocitrate + CoA | intracellular | 2.3.3.14, 4.1.3.21 | azo0551 or MetaCyc_GCO7_797_MONOMER | -
MNXR3441_i: 2-Hydroxybutane-1,2,4-tricarboxylate hydro-lyase | H2O + but-1-ene-1,2,4-tricarboxylate <=> (2R)-homocitrate | intracellular | 4.2.1.114, 4.2.1.36, 4.2.1.79 | azo1533 | -
MNXR4792_i: N-Succinyl-LL-2,6-diaminoheptanedioate amidohydrolase | succinate(2-) + (2S,6S)-2,6-diaminopimelic acid dizwitterion <=> N-(3-carboxylatopropionyl)-LL-2,6-diaminopimelate(2-) + H2O | intracellular | 3.5.1.18 | azo2007 or MetaCyc_GCO7_2253_MONOMER | -
MNXR61396_i: L-aspartate-4-semialdehyde hydro-lyase [adding pyruvate and cyclizing; (2S,4S)-4-hydroxy-2,3,4,5-tetrahydrodipicolinate-forming] | pyruvate + L-aspartate 4-semialdehyde <=> H(+) + H2O + (4S)-4-hydroxy-2,3,4,5-tetrahydro-(2S)-dipicolinate | intracellular | 4.3.3.-, 4.3.3.7 | azo1096 or MetaCyc_GCO7_1342_MONOMER | -
MNXR5251_i: UDP-N-acetylmuramoyl-L-alanyl-D-glutamyl-meso-2,6-diaminoheptanedioate:D-alanyl-D-alanine ligase(ADP-forming) | H(+) + UDP-N-acetylmuramoyl-L-alanyl-D-glutamyl-6-carboxy-L-lysyl-D-alanyl-D-alanine + ADP + phosphate <=> UDP-N-acetylmuramoyl-L-alanyl-D-gamma-glutamyl-meso-2,6-diaminoheptanedioate(4-) + ATP + D-alanyl-D-alanine | intracellular | 6.3.2.10, 6.3.2.15 | azo0880 or MetaCyc_GCO7_1126_MONOMER | -
MNXR5186_i: UDP-N-acetylmuramoyl-L-alanyl-D-glutamate:(L)-meso-2,6-diaminoheptanedioate gamma-ligase (ADP-forming) | H(+) + UDP-N-acetylmuramoyl-L-alanyl-D-gamma-glutamyl-meso-2,6-diaminoheptanedioate(4-) + ADP + phosphate <=> ATP + meso-2,6-diaminopimelic acid dizwitterion + UDP-N-acetylmuramoyl-L-alanyl-D-glutamate(4-) | intracellular | 6.3.2.13 | azo0879 or MetaCyc_GCO7_1125_MONOMER | -
MNXR1432_i: LL-2,6-Diaminoheptanedioate 2-epimerase | (2S,6S)-2,6-diaminopimelic acid dizwitterion <=> meso-2,6-diaminopimelic acid dizwitterion | intracellular | 5.1.1.7 | azo0594 or MetaCyc_GCO7_840_MONOMER | -
MNXR1430_i: meso-2,6-diaminoheptanedioate carboxy-lyase (L-lysine-forming) | H(+) + meso-2,6-diaminopimelic acid dizwitterion <=> CO(2) + L-lysinium(1+) | intracellular | 4.1.1.20 | azo3248 or azo3654 or MetaCyc_GCO7_3493_MONOMER or MetaCyc_GCO7_3899_MONOMER | -